SRR9220520.asm1 (Gibbons-Lab/2021_microbiome_course_data): Pyrimidine metabolism
Organism: an organism or community that the file does not name
4 reactions and 3 genes.
The model file names no subsystems; reactions are grouped by the subsystem or pathway that their identifiers have in BiGG, VMH, KEGG or MetaCyc, so a group may be only a fragment of its pathway.

1. DCTP deaminase, EC 3.5.4.13
   CTP + H2O + H+ → Ammonium + UTP  (cytosol)
   Genes: k141_22_14
   Rhea 30335, 30336; KEGG R00568; MetaNetX MNXR97202

2. RNTR4_2
   Reduced FMN + UTP → DUTP + FMN C17H19N4O9P + H2O  (cytosol)
   Genes: k141_15_17

3. Pyruvate kinase(5), EC 2.7.1.40
   H+ + IDP + Phosphoenolpyruvate → ITP + Pyruvate  (cytosol)
   Genes: k141_14_238
   KEGG R00724; MetaNetX MNXR103374

4. RNTR3_2
   CTP + Reduced FMN → DCTP + FMN C17H19N4O9P + H2O  (cytosol)
   Genes: k141_15_17